# Pinene, camphor and geraniol degradation - Bacillus sp. V3
KEGG pathway bacv00907
Organism: Bacillus sp. V3 (Prokaryotes > Bacteria > Bacilli > Bacillus)
Genes are placed on KEGG's reference pathway by orthology. The organism may not use every step.
Only part of this genome's gene assignments is listed here.
Class: Metabolism > Metabolism of terpenoids and polyketides

Reactions
  (2E)-5-Methylhexa-2,4-dienoyl-CoA => 3-Hydroxy-5-methylhex-4-enoyl-CoA. (2E)-5-Methylhexa-2,4-dienoyl-CoA + H2O <=> 3-Hydroxy-5-methylhex-4-enoyl-CoA (R08093, EC 4.2.1.17). Catalysed by enoyl-CoA hydratase: I7V34_18945.
  cis-2-Methyl-5-isopropylhexa-2,5-dienoyl-CoA => 3-Hydroxy-2,6-dimethyl-5-methylene-heptanoyl-CoA. cis-2-Methyl-5-isopropylhexa-2,5-dienoyl-CoA + H2O <=> 3-Hydroxy-2,6-dimethyl-5-methylene-heptanoyl-CoA (R06411, EC 4.2.1.17). Catalysed by enoyl-CoA hydratase: I7V34_18945.
  trans-2-Methyl-5-isopropylhexa-2,5-dienoyl-CoA => 3-Hydroxy-2,6-dimethyl-5-methylene-heptanoyl-CoA. trans-2-Methyl-5-isopropylhexa-2,5-dienoyl-CoA + H2O <=> 3-Hydroxy-2,6-dimethyl-5-methylene-heptanoyl-CoA (R06412, EC 4.2.1.17). Catalysed by enoyl-CoA hydratase: I7V34_18945.
